adenosine deoxyribonucleotides de novo biosynthesis II in an organism or community that the file does not name
Subsystem of B_producta (DriesClose/Validation-PaRMMoSaHN), a genome-scale metabolic model of an organism or community that the file does not name. It holds 21 reactions and 5 genes.

reaction | equation | compartment | EC | gene rule | PMID
ATP:2'-deoxy-5-hydroxymethylcytidine-5'-diphosphate phosphotransferase | ATP + 2'-Deoxy-5-hydroxymethylcytidine-5'-diphosphate <=> ADP + 2'-Deoxy-5-hydroxymethylcytidine-5'-triphosphate | cytosol | 2.7.4.6 | OCPOBL_24870 | -
ATP:UDP phosphotransferase | ATP + UDP <=> ADP + UTP | cytosol | 2.7.4.6 | OCPOBL_24870 | -
Anaerobic Uridine desoxribonucleotide-triphosphate reductase | H+ + Formate + UTP => H2O + CO2 + dUTP | cytosol | 1.1.98.6 | OCPOBL_14595 or OCPOBL_27385 | -
ATP:dUDP phosphotransferase | ATP + dUDP <=> ADP + dUTP | cytosol | 2.7.4.6 | OCPOBL_24870 | -
ATP:GDP phosphotransferase | ATP + GDP <=> ADP + GTP | cytosol | 2.7.4.6 | OCPOBL_24870 | -
ATP:nucleoside-diphosphate phosphotransferase | ATP + NDP <=> ADP + NTP | cytosol | 2.7.4.6 | OCPOBL_24870 | -
ATP:CDP phosphotransferase | ATP + CDP <=> ADP + CTP | cytosol | 2.7.4.6 | OCPOBL_24870 | -
Anaerobic Cytosine desoxribonucleotide-triphosphate reductase | H+ + Formate + CTP => H2O + CO2 + dCTP | cytosol | 1.1.98.6 | OCPOBL_14595 or OCPOBL_27385 | -
ATP:dCDP phosphotransferase | ATP + dCDP <=> ADP + dCTP | cytosol | 2.7.4.6 | OCPOBL_24870 | -
ATP:IDP phosphotransferase | ATP + IDP <=> ADP + ITP | cytosol | 2.7.4.6 | OCPOBL_24870 | -
ATP:dTDP phosphotransferase | ATP + dTDP <=> ADP + TTP | cytosol | 2.7.4.6 | OCPOBL_24870 | -
ATP:dIDP phosphotransferase | ATP + dIDP <=> ADP + dITP | cytosol | 2.7.4.6 | OCPOBL_24870 | -
Anaerobic Adenosine desoxribonucleotide-triphosphate reductase | H+ + ATP + Formate => H2O + CO2 + dATP | cytosol | 1.1.98.6 | OCPOBL_14595 or OCPOBL_27385 | -
ATP:dADP phosphotransferase | ATP + dADP <=> ADP + dATP | cytosol | 2.7.4.6 | OCPOBL_24870 | -
Anaerobic Guanine desoxribonucleotide-triphosphate reductase | H+ + Formate + GTP => H2O + CO2 + dGTP | cytosol | 1.1.98.6 | OCPOBL_14595 or OCPOBL_27385 | -
ATP:dGDP phosphotransferase | ATP + dGDP <=> ADP + dGTP | cytosol | 2.7.4.6 | OCPOBL_24870 | -
2'-Deoxyadenosine 5'-diphosphate:oxidized-thioredoxin 2'-oxidoreductase | ADP + trdrd => H2O + dADP + trdox | cytosol | 1.17.4.1 | OCPOBL_02510 and OCPOBL_02515 | -
2'-Deoxyribonucleoside diphosphate:oxidized-thioredoxin 2'-oxidoreductase | H2O + trdox + 2'-Deoxyribonucleoside diphosphate <=> trdrd + Ribonucleoside diphosphate | cytosol | 1.17.4.1 | OCPOBL_02510 and OCPOBL_02515 | -
2'-Deoxyguanosine 5'-diphosphate:oxidized-thioredoxin 2'-oxidoreductase | GDP + trdrd => H2O + dGDP + trdox | cytosol | 1.17.4.1 | OCPOBL_02510 and OCPOBL_02515 | -
2'-Deoxyuridine 5'-diphosphate:oxidized-thioredoxin 2'-oxidoreductase | UDP + trdrd => H2O + dUDP + trdox | cytosol | 1.17.4.1 | OCPOBL_02510 and OCPOBL_02515 | -
2'-Deoxycytidine diphosphate:oxidized-thioredoxin 2'-oxidoreductase | CDP + trdrd => H2O + dCDP + trdox | cytosol | 1.17.4.1 | OCPOBL_02510 and OCPOBL_02515 | -